A KEGG organism pathway
Organism: Bifidobacterium longum subsp. longum BBMN68 (Prokaryotes > Bacteria > Actinomycetota > Bifidobacterium)
Projected from a reference pathway through KEGG orthologs, so not all of it need apply to this organism.

Reaction sequence 1:
Step 1: L-Glutamate => N-Acetyl-L-glutamate. Acetyl-CoA + L-Glutamate <=> CoA + N-Acetyl-L-glutamate (R00259, EC 2.3.1.1). Catalysed by glutamate N-acetyltransferase / amino-acid N-acetyltransferase: argJ (BBMN68_814).
Step 2: N-Acetyl-L-glutamate => N-Acetyl-L-glutamate 5-phosphate. ATP + N-Acetyl-L-glutamate <=> ADP + N-Acetyl-L-glutamate 5-phosphate (R02649, EC 2.7.2.8). Catalysed by acetylglutamate kinase: argB (BBMN68_813).
Step 3: N-Acetyl-L-glutamate 5-phosphate => N-Acetyl-L-glutamate 5-semialdehyde. N-Acetyl-L-glutamate 5-semialdehyde + Orthophosphate + NADP+ <=> N-Acetyl-L-glutamate 5-phosphate + NADPH + H+ (R03443, EC 1.2.1.38). Catalysed by N-acetyl-gamma-glutamyl-phosphate reductase: argC (BBMN68_815).
Step 4: N-Acetyl-L-glutamate 5-semialdehyde => N-Acetylornithine. N-Acetylornithine + 2-Oxoglutarate <=> N-Acetyl-L-glutamate 5-semialdehyde + L-Glutamate (R02283, EC 2.6.1.11). Catalysed by acetylornithine/N-succinyldiaminopimelate aminotransferase: argD (BBMN68_812).
Step 5: N-Acetylornithine <=> L-Ornithine. N-Acetylornithine + L-Glutamate <=> L-Ornithine + N-Acetyl-L-glutamate (R02282, EC 2.3.1.35). Catalysed by glutamate N-acetyltransferase / amino-acid N-acetyltransferase: argJ.

Reaction sequence 2:
Step 1: Carbamoyl phosphate + L-Ornithine => L-Citrulline. Carbamoyl phosphate + L-Ornithine <=> Orthophosphate + L-Citrulline (R01398, EC 2.1.3.3). Catalysed by ornithine carbamoyltransferase: argF (BBMN68_811).
Step 2: L-Citrulline + L-Aspartate => N-(L-Arginino)succinate. ATP + L-Citrulline + L-Aspartate <=> AMP + Diphosphate + N-(L-Arginino)succinate (R01954, EC 6.3.4.5). Catalysed by argininosuccinate synthase: argG (BBMN68_809).
Step 3: N-(L-Arginino)succinate => L-Arginine + Fumarate. N-(L-Arginino)succinate <=> Fumarate + L-Arginine (R01086, EC 4.3.2.1). Catalysed by argininosuccinate lyase: argH (BBMN68_808).

Reaction sequence 3 (genes listed for only part of it):
Step 1: Ammonia => L-Glutamine. ATP + L-Glutamate + Ammonia <=> ADP + Orthophosphate + L-Glutamine (R00253, EC 6.3.1.2). Catalysed by glutamine synthetase: glnA1 (BBMN68_187), glnA2 (BBMN68_827).
Step 2: L-Glutamine => Carbamoyl phosphate. 2 ATP + L-Glutamine + HCO3- + H2O <=> 2 ADP + Orthophosphate + L-Glutamate + Carbamoyl phosphate (R00575, EC 6.3.5.5). Catalysed by carbamoyl-phosphate synthase large subunit: carB (BBMN68_114); carbamoyl-phosphate synthase small subunit: carA (BBMN68_113).
Step 3: Carbamoyl phosphate => L-Citrulline. Reaction R01398 (argF), as in step 1 of reaction sequence 2.
Step 4: L-Citrulline => N-(L-Arginino)succinate. Reaction R01954 (argG), as in step 2 of reaction sequence 2.
Step 5: N-(L-Arginino)succinate => L-Arginine. Reaction R01086 (argH), as in step 3 of reaction sequence 2.
Step 6: L-Arginine => CO2 + Ammonia. Reaction R13308. No gene is listed for this step.

Further reactions:
L-Glutamate <=> Ammonia. L-Glutamate + NADP+ + H2O <=> 2-Oxoglutarate + Ammonia + NADPH + H+ (R00248, EC 1.4.1.4). Catalysed by glutamate dehydrogenase (NADP+): gdhA (BBMN68_1362).
L-Glutamine => Ammonia. L-Glutamine + H2O <=> L-Glutamate + Ammonia (R00256, EC 6.3.5.5). Catalysed by carbamoyl-phosphate synthase large subunit: carB; carbamoyl-phosphate synthase small subunit: carA.
2-Oxoglutarate => L-Glutamate. L-Alanine + 2-Oxoglutarate <=> Pyruvate + L-Glutamate (R00258, EC 2.6.1.2). Catalysed by alanine-synthesizing transaminase: BBMN68_404.
2-Oxoglutarate => L-Glutamate. L-Aspartate + 2-Oxoglutarate <=> Oxaloacetate + L-Glutamate (R00355, EC 2.6.1.1). Catalysed by aspartate aminotransferase: BBMN68_1544; aspartate aminotransferase: BBMN68_522.

Compounds on the reference map, across all species:
CO2; Ammonia; L-Glutamate; 2-Oxoglutarate; L-Aspartate; L-Arginine; L-Glutamine; L-Ornithine; Urea; Fumarate; Carbamoyl phosphate; L-Citrulline; N-Acetylornithine; N-Acetyl-L-glutamate; Urea-1-carboxylate; N-Acetyl-L-glutamate 5-semialdehyde; N-(L-Arginino)succinate; N-Acetyl-L-glutamate 5-phosphate; N-Acetyl-L-citrulline; LysW-L-glutamate; LysW-L-glutamyl 5-phosphate; LysW-L-glutamate 5-semialdehyde; LysW-L-ornithine

Name of this pathway: Arginine biosynthesis - Bifidobacterium longum subsp. longum BBMN68
KEGG pathway blb00220
Class: Metabolism > Amino acid metabolism

Modules complete in this genome:
Ornithine biosynthesis, glutamate => ornithine (M00028)
Arginine biosynthesis, ornithine => arginine (M00844)

Related pathways:
Citrate cycle (TCA cycle); Pyrimidine metabolism; Alanine, aspartate and glutamate metabolism; Arginine and proline metabolism; D-Amino acid metabolism; Nitrogen metabolism
